Cardiolipin Biosynthesis CL(14:0/18:3(6Z,9Z,12Z)/20:3(5Z,8Z,11Z)/20:5(5Z,8Z,11Z,14Z,17Z)) (SMP0083260, PW084278)

Organism: Caenorhabditis elegans
Category: Metabolite Pathway / Metabolic

Description:
Cardiolipin (CL) is an important component of the inner mitochondrial membrane where it constitutes about 20% of the total lipid composition. It is essential for the optimal function of numerous enzymes that are involved in mitochondrial energy metabolism (Wikipedia). Cardiolipin biosynthesis occurs mainly in the mitochondria, but there also exists an alternative synthesis route for CDP-diacylglycerol that takes place in the endoplasmic reticulum. This second route may supplement this pathway. All membrane-localized enzymes are coloured dark green in the image. First, dihydroxyacetone phosphate (or glycerone phosphate) from glycolysis is used by the cytosolic enzyme glycerol-3-phosphate dehydrogenase [NAD(+)] to synthesize sn-glycerol 3-phosphate. Second, the mitochondrial outer membrane enzyme glycerol-3-phosphate acyltransferase esterifies an acyl-group to the sn-1 position of sn-glycerol 3-phosphate to form 1-acyl-sn-glycerol 3-phosphate (lysophosphatidic acid or LPA). Third, the enzyme 1-acyl-sn-glycerol-3-phosphate acyltransferase converts LPA into phosphatidic acid (PA or 1,2-diacyl-sn-glycerol 3-phosphate) by esterifying an acyl-group to the sn-2 position of the glycerol backbone. PA is then transferred to the inner mitochondrial membrane to continue cardiolipin synthesis. Fourth, magnesium-dependent phosphatidate cytidylyltransferase catalyzes the conversion of PA into CDP-diacylglycerol. Fifth, CDP-diacylglycerol--glycerol-3-phosphate 3-phosphatidyltransferase synthesizes phosphatidylglycerophosphate (PGP). Sixth, phosphatidylglycerophosphatase and protein-tyrosine phosphatase dephosphorylates PGP to form phosphatidylglycerol (PG). Last, cardiolipin synthase catalyzes the synthesis of cardiolipin by transferring a phosphatidyl group from a second CDP-diacylglycerol to PG.

Steps:
1. NADH + Dihydroxyacetone phosphate + Hydrogen Ion => NAD + Glycerol 3-phosphate; catalyst: Glycerol-3-phosphate dehydrogenase [NAD(+)], cytoplasmic (gpdh-2)
2. Tetradecanoyl-CoA + Glycerol 3-phosphate => Coenzyme A + LPA(14:0/0:0); catalyst: Probable glycerol-3-phosphate acyltransferase, mitochondrial (acl-6)
3. LPA(14:0/0:0) + gamma-Linolenoyl-CoA => Coenzyme A + PA(14:0/18:3(6Z,9Z,12Z)); catalyst: Putative 1-acyl-sn-glycerol-3-phosphate acyltransferase acl-1 (acl-1)
4. Transport: PA(14:0/18:3(6Z,9Z,12Z)) [Mitochondrial Outer Membrane] => PA(14:0/18:3(6Z,9Z,12Z)) [Mitochondrial Inner Membrane]
5. Cytidine triphosphate + PA(14:0/18:3(6Z,9Z,12Z)) => CDP-DG(14:0/18:3(6Z,9Z,12Z)) + Pyrophosphate; catalyst: Phosphatidate cytidylyltransferase (cdgs-1); EC 2.7.7.41
6. CDP-DG(14:0/18:3(6Z,9Z,12Z)) + Glycerol 3-phosphate => Cytidine monophosphate + PGP(14:0/18:3(6Z,9Z,12Z)); catalyst: CDP-diacylglycerol--glycerol-3-phosphate 3-phosphatidyltransferase (pgs-1); EC 2.7.8.5
7. PGP(14:0/18:3(6Z,9Z,12Z)) + Water => PG(14:0/18:3(6Z,9Z,12Z)) + Phosphate; catalyst: Uncharacterized protein (F13D11.3)
8. CDP-DG(20:3(5Z,8Z,11Z)/20:5(5Z,8Z,11Z,14Z,17Z)) + PG(14:0/18:3(6Z,9Z,12Z)) => Cytidine monophosphate + CL(14:0/18:3(6Z,9Z,12Z)/20:3(5Z,8Z,11Z)/20:5(5Z,8Z,11Z,14Z,17Z)); catalyst: Probable cardiolipin synthase (CMP-forming) (crls-1)

Linked pathways:
Glycolysis via Dihydroxyacetone phosphate

Proteins:
Probable glycerol-3-phosphate dehydrogenase 2 (gpdh-2, P34517); Probable cardiolipin synthase (CMP-forming) (crls-1, O01916); Uncharacterized protein (F13D11.3, Q19388); CDP-diacylglycerol--glycerol-3-phosphate 3-phosphatidyltransferase (pgs-1, Q9BL79); Phosphatidate cytidylyltransferase (cdgs-1, P53439); Putative 1-acyl-sn-glycerol-3-phosphate acyltransferase acl-1 (acl-1, Q93841); Probable glycerol-3-phosphate acyltransferase, mitochondrial (acl-6, Q22949)

Metabolites:
CDP-DG(14:0/18:3(6Z,9Z,12Z)); CDP-DG(20:3(5Z,8Z,11Z)/20:5(5Z,8Z,11Z,14Z,17Z)); CL(14:0/18:3(6Z,9Z,12Z)/20:3(5Z,8Z,11Z)/20:5(5Z,8Z,11Z,14Z,17Z)); Coenzyme A; Cytidine monophosphate; Cytidine triphosphate; Dihydroxyacetone phosphate; Glycerol 3-phosphate; Hydrogen Ion; LPA(14:0/0:0); NAD; NADH; PA(14:0/18:3(6Z,9Z,12Z)); PG(14:0/18:3(6Z,9Z,12Z)); PGP(14:0/18:3(6Z,9Z,12Z)); Phosphate; Pyrophosphate; Tetradecanoyl-CoA; Water; gamma-Linolenoyl-CoA

References:
PMID 22409430, PMID 28978773, PMID 26121959, PMID 7906398, PMID 9851916, PMID 24449268